protein (tomstoten/bionetwork_project): Aminoacyl-tRNA biosynthesis
Organism: an organism or community that the file does not name
21 reactions and 23 genes.
The model file names no subsystems; reactions are grouped by the subsystem or pathway that their identifiers have in BiGG, VMH, KEGG or MetaCyc, so a group may be only a fragment of its pathway.
Identifiers like mhf:MHF_0032 are KEGG genes, often of other species, which seem to stand in for this genome's matching genes.

1. L-Threonine:tRNA(Thr) ligase (AMP-forming) (rxn30166_c), EC 6.1.1.3
   L-Threonine + tRNA(Thr) + ATP <-> PPi + L-Threonyl-tRNA(Thr) + AMP + 2 H+  (cytosol)
   Genes: mhf:MHF_0032

2. L-Phenylalanine:tRNA(Ala) ligase (AMP-forming) (rxn30163_c), EC 6.1.1.20
   L-Phenylalanine + tRNA(Phe) + ATP <-> L-Phenylalanyl-tRNA(Phe) + PPi + AMP + H+  (cytosol)
   Genes: mhe:MHC_05670 or mha:HF1_15100

3. Alanine---Trna Ligase (rxn34556_c), EC 6.1.1.7
   L-Alanine + tRNA(Ala) + ATP <-> L-Alanyl-tRNA + PPi + AMP + H+  (cytosol)
   Genes: mha:HF1_00840

4. Histidyl-tRNA synthetase (rxn30394_c), EC 6.1.1.21
   L-Histidine + tRNA(His) + ATP <-> L-Histidyl-tRNA(His) + PPi + AMP + H+  (cytosol)
   Genes: mha:HF1_14220 or mhf:MHF_1492

5. L-Lysine:tRNALys ligase (AMP-forming) (rxn30164_c), EC 6.1.1.6
   L-Lysine + tRNA(Lys) + ATP <-> L-Lysyl-tRNA + PPi + AMP  (cytosol)
   Genes: mha:HF1_00700

6. Glycine:tRNA(Gly) ligase (AMP-forming) (rxn35213_c), EC 6.1.1.14
   Glycine + tRNA(Gly) + ATP <-> Glycyl-tRNA(Gly) + PPi + AMP + H+  (cytosol)
   Genes: mhe:MHC_02650

7. L-Tryptophan -tRNA(Trp) ligase (AMP-forming) (rxn30443_c), EC 6.1.1.2
   L-Tryptophan + tRNA(Trp) + ATP <-> L-Tryptophanyl-tRNA(Trp) + PPi + AMP + H+  (cytosol)
   Genes: mhf:MHF_1601

8. L-Methionine:tRNAMet ligase (AMP-forming) (rxn30165_c), EC 6.1.1.10
   L-Methionine + tRNA(Met) + ATP <-> L-Methionyl-tRNA + PPi + AMP + H+  (cytosol)
   Genes: mhf:MHF_0037

9. L-Tyrosine:tRNA(Tyr) ligase (AMP-forming) (rxn30167_c), EC 6.1.1.1
   L-Tyrosine + tRNA(Tyr) + ATP <-> L-Tyrosyl-tRNA(Tyr) + PPi + AMP + H+  (cytosol)
   Genes: mhe:MHC_00065

10. L-Proline:tRNA(Pro) ligase (AMP-forming) (rxn06445_c), EC 6.1.1.15
   tRNA(Pro) + L-Proline + ATP <-> L-Prolyl-tRNA(Pro) + PPi + AMP + 2 H+  (cytosol)
   Genes: mhf:MHF_0010

11. Arginyl-tRNA synthetase (rxn30352_c), EC 6.1.1.19
   L-Arginine + tRNA(Arg) + ATP <-> L-Arginyl-tRNA + PPi + AMP + H+  (cytosol)
   Genes: mha:HF1_01130

12. L-Leucine:tRNA(Leu) ligase (AMP-forming) (rxn30168_c), EC 6.1.1.4
   L-Leucine + tRNA(Leu) + ATP <-> L-Leucyl-tRNA + PPi + AMP + H+  (cytosol)
   Genes: mha:HF1_14180

13. Asparaginyl-Trna Synthetase, Miotchondrial (rxn30354_c), EC 6.1.1.22
   L-Asparagine + tRNA(Asn) + ATP <-> PPi + AMP + H+ + Asn-tRNA(Asn)  (cytosol)
   Genes: mhf:MHF_0091

14. Asp-tRNA(Asn):L-glutamine amido-ligase (ADP-forming) (rxn11595_c), EC 6.3.5.6
   Asn-tRNA(Asn) + ADP + Phosphate + L-Glutamate + 2 H+ <-> Asp-tRNA(Asn) + H2O + ATP + L-Glutamine  (cytosol)
   Genes: mha:HF1_14880 or mha:HF1_14870

15. Glu-Trna(Gln):L-Glutamine Amido-Ligase(Adp-Forming) (rxn10534_c), EC 6.3.5.7
   Glu-tRNA(Gln) + H2O + ATP + L-Glutamine <-> Gln-tRNA(Gln) + ADP + Phosphate + L-Glutamate + H+  (cytosol)
   Genes: mha:HF1_14880 or mha:HF1_14870

16. Glutamate-Trna Ligase (Glutamyl-Trna Synthetase) (Glurs), Putative (rxn31244_c), EC 6.1.1.24
   tRNA(Gln) + ATP + L-Glutamate <-> PPi + AMP + Glu-tRNA(Gln)  (cytosol)
   Genes: mha:HF1_00930

17. L-Serine:tRNA(Ser) ligase (AMP-forming) (rxn06446_c), EC 6.1.1.11
   tRNA(Ser) + ATP + L-Serine <-> L-Seryl-tRNA(Ser) + PPi + AMP + 2 H+  (cytosol)
   Genes: mhe:MHC_05810

18. Isoleucyl-tRNA synthetase (rxn30401_c), EC 6.1.1.5
   L-Isoleucine + tRNA(Ile) + ATP <-> L-Isoleucyl-tRNA(Ile) + PPi + AMP + H+  (cytosol)
   Genes: mhe:MHC_00930

19. Aspartyl-tRNA synthetase (rxn30161_c), EC 6.1.1.12, 6.1.1.23
   tRNA(Asp) + ATP + L-Aspartate <-> L-Aspartyl-tRNA(Asp) + PPi + AMP + H+  (cytosol)
   Genes: mha:HF1_14190

20. L-Valine:tRNAVal ligase (AMP-forming) (rxn35534_c), EC 6.1.1.9
   L-Valine + tRNA(Val) + ATP <-> L-Valyl-tRNA(Val) + PPi + AMP + H+  (cytosol)
   Genes: mhf:MHF_0136

21. L-Cysteine:tRNA(Cys) ligase (AMP-forming) (rxn06435_c), EC 6.1.1.16
   tRNA(Cys) + ATP + L-Cysteine <-> L-Cysteinyl-tRNA(Cys) + PPi + AMP + H+  (cytosol)
   Genes: mha:HF1_00220

Genes: mhf:MHF_0032, mhe:MHC_05670, mha:HF1_15100, mha:HF1_00840, mha:HF1_14220, mhf:MHF_1492, mha:HF1_00700, mhe:MHC_02650, mhf:MHF_1601, mhf:MHF_0037, mha:HF1_14880, mha:HF1_14870, mhe:MHC_00065, mhf:MHF_0010, mha:HF1_01130, mha:HF1_14180, mha:HF1_00930, mhf:MHF_0091, mhe:MHC_05810, mhe:MHC_00930, mha:HF1_14190, mhf:MHF_0136, mha:HF1_00220